A KEGG organism pathway
Organism: Rhizobium favelukesii (Prokaryotes > Bacteria > Alphaproteobacteria > Rhizobium) (part 2 of 9)
Genes are placed on KEGG's reference pathway by orthology. The organism may not use every step.

Reaction sequence 8:
Step 5: N-(5'-Phospho-D-1'-ribulosylformimino)-5-amino-1-(5''-phospho-D-ribosyl)-4-imidazolecarboxamide <=> D-erythro-1-(Imidazol-4-yl)glycerol 3-phosphate. N-(5'-Phospho-D-1'-ribulosylformimino)-5-amino-1-(5''-phospho-D-ribosyl)-4-imidazolecarboxamide + L-Glutamine <=> D-erythro-1-(Imidazol-4-yl)glycerol 3-phosphate + 1-(5'-Phosphoribosyl)-5-amino-4-imidazolecarboxamide + L-Glutamate (R04558, EC 4.3.2.10). Catalysed by imidazole glycerol-phosphate synthase subunit HisF: hisF (LPU83_0042); imidazole glycerol-phosphate synthase subunit HisH: hisH (LPU83_0044).
Step 6: D-erythro-1-(Imidazol-4-yl)glycerol 3-phosphate <=> 3-(Imidazol-4-yl)-2-oxopropyl phosphate. D-erythro-1-(Imidazol-4-yl)glycerol 3-phosphate <=> 3-(Imidazol-4-yl)-2-oxopropyl phosphate + H2O (R03457, EC 4.2.1.19). Catalysed by imidazoleglycerol-phosphate dehydratase: hisB (LPU83_0046).
Step 7: 3-(Imidazol-4-yl)-2-oxopropyl phosphate <=> L-Histidinol phosphate. L-Histidinol phosphate + 2-Oxoglutarate <=> 3-(Imidazol-4-yl)-2-oxopropyl phosphate + L-Glutamate (R03243, EC 2.6.1.9). Catalysed by histidinol-phosphate aminotransferase: hisC1 (LPU83_1304), LPU83_3134, hisC3 (LPU83_3836).
Step 8: L-Histidinol phosphate <=> L-Histidinol. L-Histidinol phosphate + H2O <=> L-Histidinol + Orthophosphate (R03013, EC 3.1.3.15). Catalysed by histidinol-phosphatase: LPU83_3567.
Step 9: L-Histidinol <=> L-Histidinal. L-Histidinol + NAD+ <=> L-Histidinal + NADH + H+ (R03012, EC 1.1.1.23). Catalysed by histidinol dehydrogenase: hisD (LPU83_0739).
Step 10: L-Histidinal <=> L-Histidine. L-Histidinal + H2O + NAD+ <=> L-Histidine + NADH + H+ (R01163, EC 1.1.1.23). Catalysed by histidinol dehydrogenase: hisD.

Reaction sequence 9:
Step 1: L-Aspartate <=> 4-Phospho-L-aspartate. ATP + L-Aspartate <=> ADP + 4-Phospho-L-aspartate (R00480, EC 2.7.2.4). Catalysed by aspartate kinase: lysC (LPU83_3768).
Step 2: 4-Phospho-L-aspartate <=> L-Aspartate 4-semialdehyde. L-Aspartate 4-semialdehyde + Orthophosphate + NADP+ <=> 4-Phospho-L-aspartate + NADPH + H+ (R02291, EC 1.2.1.11). Catalysed by aspartate-semialdehyde dehydrogenase: asd (LPU83_4181).
Step 3: L-Aspartate 4-semialdehyde <=> (2S,4S)-4-Hydroxy-2,3,4,5-tetrahydrodipicolinate. L-Aspartate 4-semialdehyde + Pyruvate <=> (2S,4S)-4-Hydroxy-2,3,4,5-tetrahydrodipicolinate + H2O (R10147, EC 4.3.3.7). Catalysed by 4-hydroxy-tetrahydrodipicolinate synthase: dapA3 (LPU83_1329), dapA5 (LPU83_1613), dapA7 (LPU83_1790), LPU83_3332, dapA9 (LPU83_4024), dapA (LPU83_pLPU83c0462), dapAf2 (LPU83_pLPU83d0770), LPU83_pLPU83d1783.
Step 4: (2S,4S)-4-Hydroxy-2,3,4,5-tetrahydrodipicolinate <=> 2,3,4,5-Tetrahydrodipicolinate. 2,3,4,5-Tetrahydrodipicolinate + NAD+ + H2O <=> (2S,4S)-4-Hydroxy-2,3,4,5-tetrahydrodipicolinate + NADH + H+ (R04198, EC 1.17.1.8). Catalysed by 4-hydroxy-tetrahydrodipicolinate reductase: dapB1 (LPU83_0261). Alternatively: 2,3,4,5-Tetrahydrodipicolinate + NADP+ + H2O <=> (2S,4S)-4-Hydroxy-2,3,4,5-tetrahydrodipicolinate + NADPH + H+ (R04199, EC 1.17.1.8). Catalysed by 4-hydroxy-tetrahydrodipicolinate reductase: dapB1.
Step 5: 2,3,4,5-Tetrahydrodipicolinate <=> N-Succinyl-2-L-amino-6-oxoheptanedioate. Succinyl-CoA + 2,3,4,5-Tetrahydrodipicolinate + H2O <=> CoA + N-Succinyl-2-L-amino-6-oxoheptanedioate (R04365, EC 2.3.1.117). Catalysed by 2,3,4,5-tetrahydropyridine-2,6-dicarboxylate N-succinyltransferase: dapD (LPU83_0509).
Step 6: N-Succinyl-2-L-amino-6-oxoheptanedioate <=> N-Succinyl-LL-2,6-diaminoheptanedioate. N-Succinyl-LL-2,6-diaminoheptanedioate + 2-Oxoglutarate <=> N-Succinyl-2-L-amino-6-oxoheptanedioate + L-Glutamate (R04475, EC 2.6.1.17). Catalysed by acetylornithine/N-succinyldiaminopimelate aminotransferase: argD (LPU83_0648).
Step 7: N-Succinyl-LL-2,6-diaminoheptanedioate <=> LL-2,6-Diaminoheptanedioate. N-Succinyl-LL-2,6-diaminoheptanedioate + H2O <=> Succinate + LL-2,6-Diaminoheptanedioate (R02734, EC 3.5.1.18). Catalysed by succinyl-diaminopimelate desuccinylase: dapE (LPU83_0508).
Step 8: LL-2,6-Diaminoheptanedioate <=> meso-2,6-Diaminoheptanedioate (R02735, EC 5.1.1.7). Catalysed by diaminopimelate epimerase: dapF (LPU83_3982).
Step 9: meso-2,6-Diaminoheptanedioate <=> L-Lysine. meso-2,6-Diaminoheptanedioate <=> L-Lysine + CO2 (R00451, EC 4.1.1.20). Catalysed by diaminopimelate decarboxylase: lysA (LPU83_3822), LPU83_pLPU83d0221.

Reaction sequence 10:
Step 1: L-Leucine <=> 4-Methyl-2-oxopentanoate. L-Leucine + 2-Oxoglutarate <=> 4-Methyl-2-oxopentanoate + L-Glutamate (R01090, EC 2.6.1.42). Catalysed by branched-chain amino acid aminotransferase: ilvE, LPU83_2905.
Step 2: 4-Methyl-2-oxopentanoate + Enzyme N6-(lipoyl)lysine => [Dihydrolipoyllysine-residue (2-methylpropanoyl)transferase] S-(3-methylbutanoyl)dihydrolipoyllysine. 4-Methyl-2-oxopentanoate + Thiamin diphosphate <=> 3-Methyl-1-hydroxybutyl-ThPP + CO2 (R07601, EC 1.2.4.4). Catalysed by 2-oxoisovalerate dehydrogenase E1 component subunit alpha: bkdA1 (LPU83_pLPU83d0281); 2-oxoisovalerate dehydrogenase E1 component subunit beta: bkdA2 (LPU83_pLPU83d0280); 2-oxoisovalerate dehydrogenase E1 component: LPU83_pLPU83d1398. Then: 3-Methyl-1-hydroxybutyl-ThPP + Enzyme N6-(lipoyl)lysine <=> [Dihydrolipoyllysine-residue (2-methylpropanoyl)transferase] S-(3-methylbutanoyl)dihydrolipoyllysine + Thiamin diphosphate (R07602, EC 1.2.4.4). Catalysed by 2-oxoisovalerate dehydrogenase E1 component subunit alpha: bkdA1; 2-oxoisovalerate dehydrogenase E1 component subunit beta: bkdA2; 2-oxoisovalerate dehydrogenase E1 component: LPU83_pLPU83d1398.
Step 3: [Dihydrolipoyllysine-residue (2-methylpropanoyl)transferase] S-(3-methylbutanoyl)dihydrolipoyllysine <=> 3-Methylbutanoyl-CoA + Enzyme N6-(dihydrolipoyl)lysine. 3-Methylbutanoyl-CoA + Enzyme N6-(dihydrolipoyl)lysine <=> CoA + [Dihydrolipoyllysine-residue (2-methylpropanoyl)transferase] S-(3-methylbutanoyl)dihydrolipoyllysine (R04097, EC 2.3.1.168). Catalysed by 2-oxoisovalerate dehydrogenase E2 component (dihydrolipoyl transacylase): bkdB (LPU83_pLPU83d0279).
Step 4: Enzyme N6-(dihydrolipoyl)lysine <=> Enzyme N6-(lipoyl)lysine. Reaction R07618 (lpd, lpdA, lpdV), as in step 6 of reaction sequence 4.
Step 5: From the product of step 3: 3-Methylbutanoyl-CoA <=> 3-Methylcrotonyl-CoA. 3-Methylbutanoyl-CoA + FAD <=> 3-Methylcrotonyl-CoA + FADH2 (R04095, EC 1.3.8.4, 1.3.8.7). Catalysed by acyl-CoA dehydrogenase: acd2 (LPU83_4049); isovaleryl-CoA dehydrogenase: LPU83_4151.
Step 6: 3-Methylcrotonyl-CoA <=> 3-Methylglutaconyl-CoA. ATP + 3-Methylcrotonyl-CoA + HCO3- <=> ADP + Orthophosphate + 3-Methylglutaconyl-CoA (R04138, EC 6.4.1.4). Catalysed by 3-methylcrotonyl-CoA carboxylase alpha subunit: LPU83_4149; 3-methylcrotonyl-CoA carboxylase beta subunit: LPU83_4150.
Step 7: 3-Methylglutaconyl-CoA <=> (S)-3-Hydroxy-3-methylglutaryl-CoA. (S)-3-Hydroxy-3-methylglutaryl-CoA <=> 3-Methylglutaconyl-CoA + H2O (R02085, EC 4.2.1.18). Catalysed by methylglutaconyl-CoA hydratase: LPU83_4147.
Step 8: (S)-3-Hydroxy-3-methylglutaryl-CoA <=> Acetoacetate. (S)-3-Hydroxy-3-methylglutaryl-CoA <=> Acetyl-CoA + Acetoacetate (R01360, EC 4.1.3.4). Catalysed by hydroxymethylglutaryl-CoA lyase: LPU83_4148.

Reaction sequence 11:
Step 1: ADP <=> dADP. dADP + Thioredoxin disulfide + H2O <=> Thioredoxin + ADP (R02017, EC 1.17.4.1). Catalysed by ribonucleoside-diphosphate reductase alpha chain: nrd1 (LPU83_1804), LPU83_3814; ribonucleoside-diphosphate reductase beta chain: nrdF (LPU83_3813).
Step 2: dADP <=> dATP. ATP + dADP <=> ADP + dATP (R01137, EC 2.7.4.6). Catalysed by nucleoside-diphosphate kinase: ndk (LPU83_1420).
Step 3: New starting compound: GDP <=> dGDP. dGDP + Thioredoxin disulfide + H2O <=> GDP + Thioredoxin (R02019, EC 1.17.4.1). Catalysed by ribonucleoside-diphosphate reductase alpha chain: nrd1, LPU83_3814; ribonucleoside-diphosphate reductase beta chain: nrdF.
Step 4: dGDP <=> dGTP. ATP + dGDP <=> ADP + dGTP (R01857, EC 2.7.4.6). Catalysed by nucleoside-diphosphate kinase: ndk.
Step 5: New starting compound: CDP <=> dCDP. dCDP + Thioredoxin disulfide + H2O <=> Thioredoxin + CDP (R02024, EC 1.17.4.1). Catalysed by ribonucleoside-diphosphate reductase alpha chain: nrd1, LPU83_3814; ribonucleoside-diphosphate reductase beta chain: nrdF.
Step 6: dCDP <=> dCTP. ATP + dCDP <=> ADP + dCTP (R02326, EC 2.7.4.6). Catalysed by nucleoside-diphosphate kinase: ndk.
Step 7: New starting compound: UDP <=> dUDP. dUDP + Thioredoxin disulfide + H2O <=> Thioredoxin + UDP (R02018, EC 1.17.4.1). Catalysed by ribonucleoside-diphosphate reductase alpha chain: nrd1, LPU83_3814; ribonucleoside-diphosphate reductase beta chain: nrdF.
Step 8: dUDP <=> dUTP. ATP + dUDP <=> ADP + dUTP (R02331, EC 2.7.4.6). Catalysed by nucleoside-diphosphate kinase: ndk.

Reaction sequence 12:
Step 1: GTP <=> Formamidopyrimidine nucleoside triphosphate. Reaction R00428 (folE), as in step 1 of reaction sequence 2.
Step 2: Formamidopyrimidine nucleoside triphosphate <=> 2,5-Diaminopyrimidine nucleoside triphosphate. Reaction R05046 (folE), as in step 2 of reaction sequence 2.
Step 3: 2,5-Diaminopyrimidine nucleoside triphosphate <=> 2,5-Diamino-6-(5'-triphosphoryl-3',4'-trihydroxy-2'-oxopentyl)-amino-4-oxopyrimidine. Reaction R05048 (folE), as in step 3 of reaction sequence 2.
Step 4: 2,5-Diamino-6-(5'-triphosphoryl-3',4'-trihydroxy-2'-oxopentyl)-amino-4-oxopyrimidine <=> 7,8-Dihydroneopterin 3'-triphosphate. Reaction R04639 (folE), as in step 4 of reaction sequence 2.
Step 5: 7,8-Dihydroneopterin 3'-triphosphate <=> 6-Carboxy-5,6,7,8-tetrahydropterin. 7,8-Dihydroneopterin 3'-triphosphate + H2O <=> 6-Carboxy-5,6,7,8-tetrahydropterin + Acetaldehyde + Triphosphate (R09959, EC 4.1.2.50). Catalysed by 6-pyruvoyltetrahydropterin/6-carboxytetrahydropterin synthase: exsC (LPU83_3547).
Step 6: 6-Carboxy-5,6,7,8-tetrahydropterin <=> 7-Carboxy-7-carbaguanine. 6-Carboxy-5,6,7,8-tetrahydropterin <=> 7-Carboxy-7-carbaguanine + Ammonia (R10002, EC 4.3.99.3). Catalysed by 7-carboxy-7-deazaguanine synthase: exsD (LPU83_3546).
Step 7: 7-Carboxy-7-carbaguanine <=> 7-Cyano-7-carbaguanine. 2 ATP + Ammonia + 7-Carboxy-7-carbaguanine <=> 2 AMP + 2 Diphosphate + 7-Cyano-7-carbaguanine (R09978, EC 6.3.4.20). Catalysed by 7-cyano-7-deazaguanine synthase: exsB (LPU83_3548).
Step 8: 7-Cyano-7-carbaguanine <=> 7-Aminomethyl-7-carbaguanine. 7-Aminomethyl-7-carbaguanine + 2 NADP+ <=> 7-Cyano-7-carbaguanine + 2 NADPH + 2 H+ (R07605, EC 1.7.1.13). Catalysed by 7-cyano-7-deazaguanine reductase: LPU83_2975.

Reaction sequence 13:
Step 1: Phosphoenolpyruvate + D-Erythrose 4-phosphate <=> 2-Dehydro-3-deoxy-D-arabino-heptonate 7-phosphate. Phosphoenolpyruvate + D-Erythrose 4-phosphate + H2O <=> 2-Dehydro-3-deoxy-D-arabino-heptonate 7-phosphate + Orthophosphate (R01826, EC 2.5.1.54). Catalysed by 3-deoxy-7-phosphoheptulonate synthase: aroG (LPU83_2246).
Step 2: 2-Dehydro-3-deoxy-D-arabino-heptonate 7-phosphate <=> 3-Dehydroquinate. 2-Dehydro-3-deoxy-D-arabino-heptonate 7-phosphate <=> 3-Dehydroquinate + Orthophosphate (R03083, EC 4.2.3.4). Catalysed by 3-dehydroquinate synthase: aroB (LPU83_3853).
Step 3: 3-Dehydroquinate <=> 3-Dehydroshikimate. 3-Dehydroquinate <=> 3-Dehydroshikimate + H2O (R03084, EC 4.2.1.10). Catalysed by 3-dehydroquinate dehydratase II: aroQ (LPU83_1775), LPU83_pLPU83d1337.
Step 4: 3-Dehydroshikimate <=> Shikimate. Shikimate + NADP+ <=> 3-Dehydroshikimate + NADPH + H+ (R02413, EC 1.1.1.25). Catalysed by shikimate dehydrogenase: aroE (LPU83_0003).
Step 5: Shikimate <=> Shikimate 3-phosphate. ATP + Shikimate <=> ADP + Shikimate 3-phosphate (R02412, EC 2.7.1.71). Catalysed by shikimate kinase: aroK (LPU83_3854).
Step 6: Shikimate 3-phosphate <=> 5-O-(1-Carboxyvinyl)-3-phosphoshikimate. Phosphoenolpyruvate + Shikimate 3-phosphate <=> Orthophosphate + 5-O-(1-Carboxyvinyl)-3-phosphoshikimate (R03460, EC 2.5.1.19). Catalysed by 3-phosphoshikimate 1-carboxyvinyltransferase: aroA (LPU83_0994).
Step 7: 5-O-(1-Carboxyvinyl)-3-phosphoshikimate <=> Chorismate. 5-O-(1-Carboxyvinyl)-3-phosphoshikimate <=> Chorismate + Orthophosphate (R01714, EC 4.2.3.5). Catalysed by chorismate synthase: aroC (LPU83_1036).

Reaction sequence 14:
Step 1: D-Fructose 6-phosphate <=> D-Glucosamine 6-phosphate. L-Glutamine + D-Fructose 6-phosphate <=> L-Glutamate + D-Glucosamine 6-phosphate (R00768, EC 2.6.1.16). Catalysed by glutamine---fructose-6-phosphate transaminase (isomerizing): glmS1 (LPU83_2453), glmS3 (LPU83_4077).
Step 2: D-Glucosamine 6-phosphate <=> alpha-D-Glucosamine 1-phosphate. alpha-D-Glucosamine 1-phosphate <=> D-Glucosamine 6-phosphate (R02060, EC 5.4.2.10). Catalysed by phosphoglucosamine mutase: glmM (LPU83_3424).
Step 3: alpha-D-Glucosamine 1-phosphate <=> N-Acetyl-alpha-D-glucosamine 1-phosphate. Acetyl-CoA + alpha-D-Glucosamine 1-phosphate <=> CoA + N-Acetyl-alpha-D-glucosamine 1-phosphate (R05332, EC 2.3.1.157). Catalysed by bifunctional UDP-N-acetylglucosamine pyrophosphorylase / glucosamine-1-phosphate N-acetyltransferase: glmU (LPU83_2452).
Step 4: N-Acetyl-alpha-D-glucosamine 1-phosphate <=> UDP-N-acetyl-alpha-D-glucosamine. UTP + N-Acetyl-alpha-D-glucosamine 1-phosphate <=> Diphosphate + UDP-N-acetyl-alpha-D-glucosamine (R00416, EC 2.7.7.23). Catalysed by bifunctional UDP-N-acetylglucosamine pyrophosphorylase / glucosamine-1-phosphate N-acetyltransferase: glmU.
Step 5: UDP-N-acetyl-alpha-D-glucosamine <=> UDP-N-acetyl-3-(1-carboxyvinyl)-D-glucosamine. Phosphoenolpyruvate + UDP-N-acetyl-alpha-D-glucosamine <=> UDP-N-acetyl-3-(1-carboxyvinyl)-D-glucosamine + Orthophosphate (R00660, EC 2.5.1.7). Catalysed by UDP-N-acetylglucosamine 1-carboxyvinyltransferase: murA (LPU83_0737).
Step 6: UDP-N-acetyl-3-(1-carboxyvinyl)-D-glucosamine <=> UDP-N-acetylmuramate. UDP-N-acetylmuramate + NAD+ <=> UDP-N-acetyl-3-(1-carboxyvinyl)-D-glucosamine + NADH + H+ (R03191, EC 1.3.1.98). Catalysed by UDP-N-acetylmuramate dehydrogenase: murB (LPU83_2732). Alternatively: UDP-N-acetylmuramate + NADP+ <=> UDP-N-acetyl-3-(1-carboxyvinyl)-D-glucosamine + NADPH + H+ (R03192, EC 1.3.1.98). Catalysed by UDP-N-acetylmuramate dehydrogenase: murB.

Reaction sequence 15:
Step 1: Chorismate <=> Anthranilate. Chorismate + Ammonia <=> Anthranilate + Pyruvate + H2O (R00985, EC 4.1.3.27). Catalysed by anthranilate synthase: trpE (LPU83_2980). Alternatively: Chorismate + L-Glutamine <=> Anthranilate + Pyruvate + L-Glutamate (R00986, EC 4.1.3.27). Catalysed by anthranilate synthase: trpE.
Step 2: Anthranilate <=> N-(5-Phospho-D-ribosyl)anthranilate. N-(5-Phospho-D-ribosyl)anthranilate + Diphosphate <=> Anthranilate + 5-Phospho-alpha-D-ribose 1-diphosphate (R01073, EC 2.4.2.18). Catalysed by anthranilate phosphoribosyltransferase: trpD (LPU83_2427).
Step 3: N-(5-Phospho-D-ribosyl)anthranilate <=> 1-(2-Carboxyphenylamino)-1-deoxy-D-ribulose 5-phosphate (R03509, EC 5.3.1.24). Catalysed by phosphoribosylanthranilate isomerase: trpF (LPU83_0020).
Step 4: 1-(2-Carboxyphenylamino)-1-deoxy-D-ribulose 5-phosphate <=> Indoleglycerol phosphate. 1-(2-Carboxyphenylamino)-1-deoxy-D-ribulose 5-phosphate <=> Indoleglycerol phosphate + CO2 + H2O (R03508, EC 4.1.1.48). Catalysed by indole-3-glycerol phosphate synthase: trpC (LPU83_2426).
Step 5: Indoleglycerol phosphate <=> L-Tryptophan. L-Serine + Indoleglycerol phosphate <=> L-Tryptophan + D-Glyceraldehyde 3-phosphate + H2O (R02722, EC 4.2.1.20). Catalysed by tryptophan synthase alpha chain: trpA (LPU83_0022); tryptophan synthase beta chain: trpB (LPU83_0021).

Reaction sequence 16:
Step 1: L-Glutamate <=> N-Acetyl-L-glutamate. Acetyl-CoA + L-Glutamate <=> CoA + N-Acetyl-L-glutamate (R00259, EC 2.3.1.1). Catalysed by glutamate N-acetyltransferase / amino-acid N-acetyltransferase: argJ (LPU83_3787).
Step 2: N-Acetyl-L-glutamate <=> N-Acetyl-L-glutamate 5-phosphate. ATP + N-Acetyl-L-glutamate <=> ADP + N-Acetyl-L-glutamate 5-phosphate (R02649, EC 2.7.2.8). Catalysed by acetylglutamate kinase: argB (LPU83_0516).
Step 3: N-Acetyl-L-glutamate 5-phosphate <=> N-Acetyl-L-glutamate 5-semialdehyde. N-Acetyl-L-glutamate 5-semialdehyde + Orthophosphate + NADP+ <=> N-Acetyl-L-glutamate 5-phosphate + NADPH + H+ (R03443, EC 1.2.1.38). Catalysed by N-acetyl-gamma-glutamyl-phosphate reductase: argC (LPU83_1619).
Step 4: N-Acetyl-L-glutamate 5-semialdehyde <=> N-Acetylornithine. N-Acetylornithine + 2-Oxoglutarate <=> N-Acetyl-L-glutamate 5-semialdehyde + L-Glutamate (R02283, EC 2.6.1.11). Catalysed by acetylornithine/N-succinyldiaminopimelate aminotransferase: argD.
Step 5: N-Acetylornithine <=> L-Ornithine. N-Acetylornithine + H2O <=> Acetate + L-Ornithine (R00669, EC 3.5.1.16). Catalysed by acetylornithine deacetylase: LPU83_pLPU83d0744. Alternatively: N-Acetylornithine + L-Glutamate <=> L-Ornithine + N-Acetyl-L-glutamate (R02282, EC 2.3.1.35). Catalysed by glutamate N-acetyltransferase / amino-acid N-acetyltransferase: argJ.

Reaction sequence 17:
Step 1: Uracil <=> 5,6-Dihydrouracil. 5,6-Dihydrouracil + NAD+ <=> Uracil + NADH + H+ (R00977, EC 1.3.1.1). Catalysed by dihydropyrimidine dehydrogenase (NAD+) subunit PreT: gltB1 (LPU83_3156); dihydropyrimidine dehydrogenase (NAD+) subunit PreA: LPU83_3157.
Step 2: 5,6-Dihydrouracil <=> 3-Ureidopropionate. 5,6-Dihydrouracil + H2O <=> 3-Ureidopropionate (R02269, EC 3.5.2.2). Catalysed by dihydropyrimidinase: dht (LPU83_3165).
Step 3: 3-Ureidopropionate <=> beta-Alanine. 3-Ureidopropionate + H2O <=> beta-Alanine + CO2 + Ammonia (R00905, EC 3.5.1.6). Catalysed by beta-ureidopropionase / N-carbamoyl-L-amino-acid hydrolase: amaB1 (LPU83_0432), amaB3 (LPU83_3164), amaB (LPU83_pLPU83d1276).
Step 4: New starting compound: Thymine <=> (R)-5,6-Dihydrothymine. (R)-5,6-Dihydrothymine + NAD+ <=> Thymine + NADH + H+ (R11026, EC 1.3.1.1). Catalysed by dihydropyrimidine dehydrogenase (NAD+) subunit PreT: gltB1; dihydropyrimidine dehydrogenase (NAD+) subunit PreA: LPU83_3157.
Step 5: (R)-5,6-Dihydrothymine <=> (R)-3-Ureidoisobutyrate. (R)-5,6-Dihydrothymine + H2O <=> (R)-3-Ureidoisobutyrate (R03055, EC 3.5.2.2). Catalysed by dihydropyrimidinase: dht.
Step 6: (R)-3-Ureidoisobutyrate <=> (R)-3-Amino-2-methylpropanoate. (R)-3-Ureidoisobutyrate + H2O <=> (R)-3-Amino-2-methylpropanoate + CO2 + Ammonia (R04666, EC 3.5.1.6). Catalysed by beta-ureidopropionase / N-carbamoyl-L-amino-acid hydrolase: amaB1, amaB3, amaB.

Reaction sequence 18:
Step 1: Acetyl-CoA + Oxaloacetate <=> Citrate. Reaction R00351 (citA, cisZ, gltA), as in step 1 of reaction sequence 4.
Step 2: Citrate <=> cis-Aconitate. Reaction R01325 (acnA), as in step 2 of reaction sequence 4.
Step 3: cis-Aconitate <=> Isocitrate. Reaction R01900 (acnA), as in step 2 of reaction sequence 4.
Step 4: Isocitrate <=> Glyoxylate. Isocitrate <=> Succinate + Glyoxylate (R00479, EC 4.1.3.1). Catalysed by isocitrate/methylisocitrate lyase: aceA (LPU83_0851).
Step 5: Acetyl-CoA + Glyoxylate <=> (S)-Malate. (S)-Malate + CoA <=> Acetyl-CoA + H2O + Glyoxylate (R00472, EC 2.3.3.9). Catalysed by malate synthase: glcB (LPU83_0052).
Step 6: (S)-Malate <=> Oxaloacetate. Reaction R00342 (mdh3), as in step 10 of reaction sequence 4.

Reaction sequence 19:
Step 1: Glycerone phosphate <=> D-Glyceraldehyde 3-phosphate. D-Glyceraldehyde 3-phosphate <=> Glycerone phosphate (R01015, EC 5.3.1.1). Catalysed by triosephosphate isomerase (TIM): tpiA (LPU83_2412), tpiA3 (LPU83_pLPU83c0734).
Step 2: D-Glyceraldehyde 3-phosphate <=> 3-Phospho-D-glyceroyl phosphate. D-Glyceraldehyde 3-phosphate + Orthophosphate + NAD+ <=> 3-Phospho-D-glyceroyl phosphate + NADH + H+ (R01061, EC 1.2.1.12). Catalysed by glyceraldehyde 3-phosphate dehydrogenase (phosphorylating): gap (LPU83_3468).
Step 3: 3-Phospho-D-glyceroyl phosphate <=> 3-Phospho-D-glycerate. ATP + 3-Phospho-D-glycerate <=> ADP + 3-Phospho-D-glyceroyl phosphate (R01512, EC 2.7.2.3). Catalysed by phosphoglycerate kinase: pgk (LPU83_3473).
Step 4: 3-Phospho-D-glycerate <=> 2-Phospho-D-glycerate. 2-Phospho-D-glycerate <=> 3-Phospho-D-glycerate (R01518, EC 5.4.2.11). Catalysed by 2,3-bisphosphoglycerate-dependent phosphoglycerate mutase: gpmA (LPU83_0262), LPU83_pLPU83d1852.
Step 5: 2-Phospho-D-glycerate <=> Phosphoenolpyruvate. 2-Phospho-D-glycerate <=> Phosphoenolpyruvate + H2O (R00658, EC 4.2.1.11). Catalysed by enolase 1/2/3: eno (LPU83_2562).
Step 6: Phosphoenolpyruvate <=> Pyruvate. ATP + Pyruvate <=> ADP + Phosphoenolpyruvate (R00200, EC 2.7.1.40). Catalysed by pyruvate kinase: pyk (LPU83_3516).

Reaction sequence 20:
Step 1: L-Aspartate <=> 4-Phospho-L-aspartate. Reaction R00480 (lysC), as in step 1 of reaction sequence 9.
Step 2: 4-Phospho-L-aspartate <=> L-Aspartate 4-semialdehyde. Reaction R02291 (asd), as in step 2 of reaction sequence 9.
Step 3: L-Aspartate 4-semialdehyde <=> L-Homoserine. L-Homoserine + NAD+ <=> L-Aspartate 4-semialdehyde + NADH + H+ (R01773, EC 1.1.1.3). Catalysed by homoserine dehydrogenase: thrA (LPU83_1934). Alternatively: L-Homoserine + NADP+ <=> L-Aspartate 4-semialdehyde + NADPH + H+ (R01775, EC 1.1.1.3). Catalysed by homoserine dehydrogenase: thrA.
Step 4: L-Homoserine <=> O-Phospho-L-homoserine. ATP + L-Homoserine <=> ADP + O-Phospho-L-homoserine (R01771, EC 2.7.1.39). Catalysed by homoserine kinase type II: thrB (LPU83_1060).
Step 5: O-Phospho-L-homoserine <=> L-Threonine. O-Phospho-L-homoserine + H2O <=> L-Threonine + Orthophosphate (R01466, EC 4.2.3.1). Catalysed by threonine synthase: thrC (LPU83_1076).

Reaction sequence 21:
Step 1: D-Glucose 1-phosphate <=> ADP-glucose. ATP + D-Glucose 1-phosphate <=> Diphosphate + ADP-glucose (R00948, EC 2.7.7.27). Catalysed by glucose-1-phosphate adenylyltransferase: glgC (LPU83_3593).
Step 2: ADP-glucose <=> Amylose. ADP-glucose + Amylose <=> ADP + Amylose (R02421, EC 2.4.1.21). Catalysed by starch synthase: glgA (LPU83_3594).
Step 3: Amylose <=> Starch (R02110, EC 2.4.1.18). Catalysed by 1,4-alpha-glucan branching enzyme: glgB (LPU83_3592), glgB (LPU83_pLPU83c0481).
Step 4: Starch <=> Maltodextrin. Starch + n H2O <=> (n+1) Maltodextrin (R11261, EC 3.2.1.68). Catalysed by isoamylase: glgX (LPU83_pLPU83d1020).
Step 5: Maltodextrin <=> 1-alpha-D-[(1->4)-alpha-D-Glucosyl](n-1)-alpha-D-glucopyranoside (R01824, EC 5.4.99.15). Catalysed by (1->4)-alpha-D-glucan 1-alpha-D-glucosylmutase: LPU83_pLPU83d1001.
Step 6: 1-alpha-D-[(1->4)-alpha-D-Glucosyl](n-1)-alpha-D-glucopyranoside <=> alpha,alpha-Trehalose. 1-alpha-D-[(1->4)-alpha-D-Glucosyl](n-1)-alpha-D-glucopyranoside + H2O <=> alpha,alpha-Trehalose + Maltodextrin (R11256, EC 3.2.1.141). Catalysed by maltooligosyltrehalose trehalohydrolase: LPU83_pLPU83d1000.

Reaction sequence 22:
Step 1: UDP <=> dUDP. Reaction R02018 (nrd1, LPU83_3814, nrdF), as in step 7 of reaction sequence 11.
Step 2: dUDP <=> dUTP. Reaction R02331 (ndk), as in step 8 of reaction sequence 11.
Step 3: dUTP <=> dUMP. dUTP + H2O <=> dUMP + Diphosphate (R02100, EC 3.6.1.23). Catalysed by dUTP diphosphatase: dut (LPU83_0404).
Step 4: dUMP <=> dTMP. dUMP + 5,10-Methylenetetrahydrofolate <=> Dihydrofolate + dTMP (R02101, EC 2.1.1.45). Catalysed by thymidylate synthase: thyA (LPU83_2682).
Step 5: dTMP <=> dTDP. ATP + dTMP <=> ADP + dTDP (R02094, EC 2.7.4.9). Catalysed by dTMP kinase: tmk (LPU83_2488).
Step 6: dTDP <=> dTTP. ATP + dTDP <=> ADP + dTTP (R02093, EC 2.7.4.6). Catalysed by nucleoside-diphosphate kinase: ndk.

Reaction sequence 23:
Step 1: Betaine <=> N,N-Dimethylglycine. Betaine + NADH + H+ + Oxygen <=> N,N-Dimethylglycine + NAD+ + Formaldehyde + H2O (R13016, EC 1.14.13.251). Catalysed by glycine betaine monooxygenase A: CMO (LPU83_1014), LPU83_pLPU83d1309; glycine betaine monooxygenase B: LPU83_pLPU83d1308.
Step 2: N,N-Dimethylglycine <=> Sarcosine. N,N-Dimethylglycine + Tetrahydrofolate + Electron-transferring flavoprotein <=> Sarcosine + 5,10-Methylenetetrahydrofolate + Reduced electron-transferring flavoprotein (R01565, EC 1.5.8.4). Catalysed by dimethylglycine dehydrogenase: LPU83_2074.
Step 3: Sarcosine <=> Glycine. Sarcosine + H2O + Oxygen <=> Glycine + Formaldehyde + Hydrogen peroxide (R00610, EC 1.5.3.1). Catalysed by sarcosine oxidase: LPU83_pLPU83d1497; sarcosine oxidase, subunit alpha: soxA (LPU83_3601); sarcosine oxidase, subunit beta: soxB (LPU83_3603); sarcosine oxidase, subunit delta: soxD (LPU83_3602); sarcosine oxidase, subunit gamma: soxG (LPU83_3600). Alternatively: Sarcosine + Tetrahydrofolate + Oxygen <=> Glycine + 5,10-Methylenetetrahydrofolate + Hydrogen peroxide (R12967, EC 1.5.3.24). Catalysed by sarcosine oxidase, subunit alpha: soxA; sarcosine oxidase, subunit beta: soxB; sarcosine oxidase, subunit delta: soxD; sarcosine oxidase, subunit gamma: soxG.
Step 4: Glycine <=> L-Serine. 5,10-Methylenetetrahydrofolate + Glycine + H2O <=> Tetrahydrofolate + L-Serine (R00945, EC 2.1.2.1). Catalysed by glycine hydroxymethyltransferase: glyA (LPU83_1465).
Step 5: L-Serine <=> Pyruvate. L-Serine <=> Pyruvate + Ammonia (R00220, EC 4.3.1.17, 4.3.1.19). Catalysed by L-serine dehydratase: sdaA1 (LPU83_2101), sdaA3 (LPU83_2384); threonine dehydratase: ilvA1 (LPU83_1819), ilvA3 (LPU83_3508), LPU83_pLPU83d1322; L-serine/L-threonine ammonia-lyase: LPU83_4106.

Reaction sequence 24 (genes listed for only part of it):
Step 1: AMP <=> IMP. Reaction R00181. No gene is listed for this step.
Step 2: IMP <=> Inosine. IMP + H2O <=> Inosine + Orthophosphate (R01126, EC 3.1.3.5). Catalysed by 5'/3'-nucleotidase: surE (LPU83_1879); 5'-nucleotidase / UDP-sugar diphosphatase: LPU83_3544.
Step 3: From the substrate of step 1: AMP <=> Adenosine. AMP + H2O <=> Adenosine + Orthophosphate (R00183, EC 3.1.3.5). Catalysed by 5'/3'-nucleotidase: surE; 5'-nucleotidase / UDP-sugar diphosphatase: LPU83_3544.
Step 4: Adenosine <=> Inosine. Adenosine + H2O <=> Inosine + Ammonia (R01560, EC 3.5.4.4). Catalysed by adenosine deaminase: add (LPU83_0225); purine-nucleoside/S-methyl-5'-thioadenosine phosphorylase / adenosine deaminase: LPU83_2916.
Step 5: Inosine <=> Hypoxanthine. Inosine + Orthophosphate <=> Hypoxanthine + alpha-D-Ribose 1-phosphate (R01863, EC 2.4.2.1). Catalysed by purine-nucleoside phosphorylase: deoD (LPU83_0233); purine-nucleoside/S-methyl-5'-thioadenosine phosphorylase / adenosine deaminase: LPU83_2916.
Step 6: Hypoxanthine <=> Xanthine. Hypoxanthine + NAD+ + H2O <=> Xanthine + NADH + H+ (R01768, EC 1.17.1.4). Catalysed by xanthine dehydrogenase YagR molybdenum-binding subunit: yagR (LPU83_pLPU83c0319), LPU83_pLPU83d1406, yagR (LPU83_pLPU83d1732); xanthine dehydrogenase YagS FAD-binding subunit: yagS (LPU83_pLPU83c0318), LPU83_pLPU83d1405, yagS (LPU83_pLPU83d1731); xanthine dehydrogenase small subunit: xdhA (LPU83_3025); xanthine dehydrogenase large subunit: xdhB (LPU83_3026); xanthine dehydrogenase YagT iron-sulfur-binding subunit: yagT (LPU83_pLPU83c0317), LPU83_pLPU83d1404, yagT (LPU83_pLPU83d1730).
Step 7: Xanthine <=> Urate. Xanthine + NAD+ + H2O <=> Urate + NADH + H+ (R02103, EC 1.17.1.4). Catalysed by xanthine dehydrogenase YagR molybdenum-binding subunit: yagR, LPU83_pLPU83d1406; xanthine dehydrogenase YagS FAD-binding subunit: yagS, LPU83_pLPU83d1405; xanthine dehydrogenase small subunit: xdhA; xanthine dehydrogenase large subunit: xdhB; xanthine dehydrogenase YagT iron-sulfur-binding subunit: yagT, LPU83_pLPU83d1404.

Reaction sequence 25:
Step 1: IMP <=> Xanthosine 5'-phosphate. IMP + NAD+ + H2O <=> Xanthosine 5'-phosphate + NADH + H+ (R01130, EC 1.1.1.205). Catalysed by IMP dehydrogenase: guaB (LPU83_0898).
Step 2: Xanthosine 5'-phosphate <=> GMP. ATP + Xanthosine 5'-phosphate + Ammonia <=> AMP + Diphosphate + GMP (R01230, EC 6.3.5.2). Catalysed by GMP synthase (glutamine-hydrolysing): guaA3 (LPU83_0364), guaA5 (LPU83_3938). Alternatively: ATP + Xanthosine 5'-phosphate + L-Glutamine + H2O <=> AMP + Diphosphate + GMP + L-Glutamate (R01231, EC 6.3.5.2). Catalysed by GMP synthase (glutamine-hydrolysing): guaA3, guaA5.
Step 3: GMP <=> GDP. ATP + GMP <=> ADP + GDP (R00332, EC 2.7.4.8). Catalysed by guanylate kinase: gmk (LPU83_1404).
Step 4: GDP <=> GTP. ATP + GDP <=> ADP + GTP (R00330, EC 2.7.4.6). Catalysed by nucleoside-diphosphate kinase: ndk.

Reaction sequence 26:
Step 1: UMP <=> UDP. ATP + UMP <=> ADP + UDP (R00158, EC 2.7.4.22). Catalysed by uridylate kinase: pyrH (LPU83_2579).
Step 2: UDP <=> UTP. ATP + UDP <=> ADP + UTP (R00156, EC 2.7.4.6). Catalysed by nucleoside-diphosphate kinase: ndk.
Step 3: UTP <=> CTP. ATP + UTP + Ammonia <=> ADP + Orthophosphate + CTP (R00571, EC 6.3.4.2). Catalysed by CTP synthase: pyrG (LPU83_2414). Alternatively: ATP + UTP + L-Glutamine + H2O <=> ADP + Orthophosphate + CTP + L-Glutamate (R00573, EC 6.3.4.2). Catalysed by CTP synthase: pyrG.
Step 4: CTP <=> CDP. ATP + CDP <=> ADP + CTP (R00570, EC 2.7.4.6). Catalysed by nucleoside-diphosphate kinase: ndk.

Reaction sequence 27:
Step 1: D-Glucuronate <=> D-Fructuronate (R01482, EC 5.3.1.12). Catalysed by glucuronate isomerase: uxaC (LPU83_0167).
Step 2: D-Fructuronate <=> D-Mannonate. D-Mannonate + NAD+ <=> D-Fructuronate + NADH + H+ (R02454, EC 1.1.1.57). Catalysed by fructuronate reductase: uxuB (LPU83_0168).
Step 3: D-Mannonate <=> 2-Dehydro-3-deoxy-D-gluconate. D-Mannonate <=> 2-Dehydro-3-deoxy-D-gluconate + H2O (R05606, EC 4.2.1.8). Catalysed by mannonate dehydratase: uxuA (LPU83_pLPU83c0512), uxuA2 (LPU83_pLPU83d0206), uxuA (LPU83_pLPU83d1917).
Step 4: 2-Dehydro-3-deoxy-D-gluconate <=> 2-Dehydro-3-deoxy-6-phospho-D-gluconate. ATP + 2-Dehydro-3-deoxy-D-gluconate <=> ADP + 2-Dehydro-3-deoxy-6-phospho-D-gluconate (R01541, EC 2.7.1.45). Catalysed by 2-dehydro-3-deoxygluconokinase: kdgK (LPU83_3000).
Step 5: 2-Dehydro-3-deoxy-6-phospho-D-gluconate <=> Pyruvate + D-Glyceraldehyde 3-phosphate. 2-Dehydro-3-deoxy-6-phospho-D-gluconate <=> D-Glyceraldehyde 3-phosphate + Pyruvate (R05605, EC 4.1.2.14). Catalysed by 2-dehydro-3-deoxyphosphogluconate aldolase / (4S)-4-hydroxy-2-oxoglutarate aldolase: eda (LPU83_3645).

Reaction sequence 28:
Step 1: L-Histidine <=> Urocanate. L-Histidine <=> Urocanate + Ammonia (R01168, EC 4.3.1.3). Catalysed by histidine ammonia-lyase: hutH (LPU83_0434), hutH1 (LPU83_pLPU83d1496), hutH3 (LPU83_pLPU83d1867).
Step 2: Urocanate <=> 4-Imidazolone-5-propanoate. 4-Imidazolone-5-propanoate <=> Urocanate + H2O (R02914, EC 4.2.1.49). Catalysed by urocanate hydratase: hutUch (LPU83_0429), hutU (LPU83_pLPU83d1869).
Step 3: 4-Imidazolone-5-propanoate <=> N-Formimino-L-glutamate. 4-Imidazolone-5-propanoate + H2O <=> N-Formimino-L-glutamate (R02288, EC 3.5.2.7). Catalysed by imidazolonepropionase: hutI (LPU83_pLPU83d1866).
Step 4: N-Formimino-L-glutamate <=> N-Formyl-L-glutamate. N-Formimino-L-glutamate + H2O <=> N-Formyl-L-glutamate + Ammonia (R02286, EC 3.5.3.13). Catalysed by formimidoylglutamate deiminase: LPU83_pLPU83d1865.
Step 5: N-Formyl-L-glutamate <=> L-Glutamate. N-Formyl-L-glutamate + H2O <=> Formate + L-Glutamate (R00525, EC 3.5.1.68). Catalysed by N-formylglutamate deformylase: LPU83_pLPU83d1868.

Reaction sequence 29:
Step 1: L-Aspartate <=> Iminoaspartate. L-Aspartate + Oxygen <=> Iminoaspartate + Hydrogen peroxide (R00481, EC 1.4.3.16). Catalysed by L-aspartate oxidase: nadB (LPU83_pLPU83d1489).
Step 2: Iminoaspartate <=> Quinolinate. Quinolinate + 2 H2O + Orthophosphate <=> Iminoaspartate + Glycerone phosphate (R04292, EC 2.5.1.72). Catalysed by quinolinate synthase: nadA (LPU83_pLPU83d1488).

This pathway is Metabolic pathways - Rhizobium favelukesii.
KEGG pathway rhl01100
